Drug metabolism - cytochrome P450 in Limosilactobacillus reuteri
Subsystem of Lactobacillus reuteri strain An166 (Tjmoutinho/Lactobacillus), a genome-scale metabolic model of Limosilactobacillus reuteri. It holds 3 reactions and 3 genes.
The model file names no subsystems; reactions are grouped by the subsystem or pathway that their identifiers have in BiGG, VMH, KEGG or MetaCyc, so a group may be only a fragment of its pathway.

- NAD + 4-Hydroxy-5-phenyltetrahydro-1,3-oxazin-2-one <=> NADH + H+ + 5-Phenyl-1,3-oxazinane-2,4-dione in the cytosol. 4-hydroxy-5-phenyltetrahydro-1,3-oxazin-2-one:NAD+ oxidoreductase (EC 1.1.1.1), encoded by 1598_._313_._peg_._1558 or 1598_._313_._peg_._277 or 1598_._313_._peg_._704.
- NADH + H+ + Aldophosphamide <=> NAD + Alcophosphamide in the cytosol. alcophosphamide:NAD+ oxidoreductase (EC 1.1.1.1), encoded by 1598_._313_._peg_._1558 or 1598_._313_._peg_._277 or 1598_._313_._peg_._704.
- NAD + 2-Phenyl-1,3-propanediol monocarbamate <=> NADH + H+ + 3-Carbamoyl-2-phenylpropionaldehyde in the cytosol. 2-phenyl-1,3-propanediol monocarbamate:NAD+ oxidoreductase (EC 1.1.1.1), encoded by 1598_._313_._peg_._1558 or 1598_._313_._peg_._277 or 1598_._313_._peg_._704.

Genes: 1598_._313_._peg_._1558, 1598_._313_._peg_._277, 1598_._313_._peg_._704